Cyanoamino acid metabolism in Chlamydia psittaci WC
Subsystem of Path2Models BMID000000142557, a genome-scale metabolic model of Chlamydia psittaci WC. It holds 1 reaction and 1 gene.
The model assigns no subsystems; reactions are grouped by the KEGG pathway of their KEGG reaction, so a group may be only a fragment of its pathway. Arrows are two-way because the pipeline did not curate directions.

1. 5,10-Methylenetetrahydrofolate:glycine hydroxymethyltransferase, EC 2.1.2.1
   (6R)-5,10-methylenetetrahydrofolate + H2O + glycine <-> L-serine + (6S)-5,6,7,8-tetrahydrofolate  (intracellular)
   Genes: B603_0253